One subsystem of Gut microbiome atlas model msp_0086, a genome-scale metabolic model of [Clostridium] symbiosum (metagenomic species pangenome msp_0086): 9 reactions.
The model file names no subsystems; reactions are grouped by the subsystem or pathway that their identifiers have in BiGG, VMH, KEGG or MetaCyc, so a group may be only a fragment of its pathway.

1. L-Leucine:2-oxoglutarate aminotransferase, EC 2.6.1.42, 2.6.1.6, 2.6.1.67
   2-Oxoglutarate + L-Leucine ⇌ L-Glutamate + 4MOP  (cytosol)

2. L-Valine:2-oxoglutarate aminotransferase, EC 2.6.1.42, 2.6.1.6
   2-Oxoglutarate + L-Valine ⇌ L-Glutamate + 3-Methyl-2-oxobutanoate  (cytosol)

3. L-Isoleucine:2-oxoglutarate aminotransferase, EC 2.6.1.42
   2-Oxoglutarate + L-Isoleucine ⇌ L-Glutamate + 3MOP  (cytosol)

4. Propanoyl-CoA:carbon-dioxide ligase (ADP-forming), EC 6.4.1.3
   ATP + Propionyl-CoA + H2CO3 → ADP + Phosphate + H+ + D-methylmalonyl-CoA  (cytosol)

5. 3-Hydroxyisopentyl-CoA hydro-lyase, EC 4.2.1.17
   3-Hydroxyisovaleryl-CoA → H2O + Dimethylacryloyl-CoA  (cytosol)

6. 3-Methylbutanoyl-CoA:(acceptor) 2,3-oxidoreductase, EC 1.3.99.3, 1.3.99.10
   FADH2 + Dimethylacryloyl-CoA → FAD + Isovaleryl-CoA  (cytosol)

7. 3-Methylcrotonoyl-CoA:carbon-dioxide ligase (ADP-forming), EC 6.4.1.4
   ATP + H2CO3 + Dimethylacryloyl-CoA ⇌ ADP + Phosphate + H+ + 3-Methylglutaconyl-CoA  (cytosol)

8. (2S,3S)-3-Hydroxy-2-methylbutanoyl-CoA hydro-liase, EC 4.2.1.17
   2-methyl-3-hydroxy-butyryl-CoA ⇌ H2O + Tiglyl-CoA  (cytosol)

9. (S)-3-Hydroxyisobutyryl-CoA hydro-lyase, EC 4.2.1.17
   H2O + Methacrylyl-CoA ⇌ (S)-3-Hydroxyisobutyryl-CoA  (cytosol)

Subsystem: Valine, leucine and isoleucine degradation